AGORA2 Helicobacter pylori Hp P 1b, a genome-scale metabolic model of Helicobacter pylori Hp P 1b: subsystems with one or two reactions
Reactions are grouped by the subsystem they have in other AGORA2 strains.

Ascorbate and aldarate metabolism
- 2-Dehydro-3-deoxy-L-pentonate → 2,5-Dioxopentanoate + H2O in the cytoplasm. 2-Dehydro-3-deoxy-L-arabinonate hydro-lyase (EC 4.2.1.43), encoded by WP_000659870.1 or AYS57_RS01285.
- L-gulono-1,4-lactone + H2O ⇌ L-gulonate + H+ in the cytoplasm. L-Gulono-1,4-lactone lactonohydrolase, encoded by WP_000173919.1.

Benzoate degradation
- 2-Hydroxymuconate ⇌ 4-Oxalocrotonate in the cytoplasm. 4-oxalocrotonate tautomerase (EC 5.3.2.6), encoded by AYS57_RS05945.

Butanoate metabolism
- 2-Oxoglutarate + H+ + NADH ⇌ 2-hydroxyglutarate + NAD+ in the cytoplasm. 2-hydroxyglutarate dehydrogenase (EC 1.1.99.2), encoded by WP_000285071.1.

Zeatin biosynthesis
- ATP + Dimethylallyl diphosphate + H+ ⇌ Isopentenyladenosine-5-triphosphate + Diphosphate in the cytoplasm. 2-Isopentenyl-diphosphate:ATP delta2-isopentenyltransferase, encoded by WP_000636080.1 or AYS57_RS07230.
- ADP + Dimethylallyl diphosphate + H+ ⇌ Isopnetenyladenosine-5-diphosphate + Diphosphate in the cytoplasm. 2-Isopentenyl-diphosphate:ADP delta2-isopentenyltransferase, encoded by WP_000636080.1 or AYS57_RS07230.

Carbon fixation pathways in prokaryotes
- 3-hydroxypropanoyl-CoA(4-) ⇌ H2O + acryloyl-CoA(4-) in the cytoplasm. 3-Hydroxypropionyl-CoA hydro-lyase, encoded by AYS57_RS06540 or WP_001124046.1.

Aminobenzoate degradation
- 4-hydroxybenzoate + H+ ⇌ CO2 + Phenol in the cytoplasm. 4 hydroxybenzoate carboxy lyase phenol forming, encoded by WP_000226209.1.
- Benzamide + H2O → benzoate + Ammonium in the cytoplasm. Acylamide aminohydrolase (EC 3.5.1.4), encoded by AYS57_RS02660.

Plant polysaccharide degradation
- Apigenin 7-O-beta-D-glucoside + UDP-apiose ⇌ Apigenin 7-O-[beta-D-apiosyl-(1->2)-beta-D-glucoside] + H+ + UDP in the cytoplasm. UDP-apiose:apigenin 7-O-beta-D-glucoside 2-O-beta-D-apiofuranosyltransferase, encoded by AYS57_RS02595.

Nucleotide salvage pathway
- Adenine + 5-Phospho-alpha-D-ribose 1-diphosphate → AMP + Diphosphate in the cytoplasm. Adenine Phosphoribosyltransferase (EC 2.4.2.7, 2.4.2.8), encoded by AYS57_RS04205 or WP_001006106.1.
- Guanine + 5-Phospho-alpha-D-ribose 1-diphosphate → GMP + Diphosphate in the cytoplasm. Guanine Phosphoribosyltransferase (EC 2.4.2.22, 2.4.2.7, 2.4.2.8), encoded by AYS57_RS04990.

Atrazine degradation
- Biuret + H2O ⇌ Allophanate + Ammonium in the cytoplasm. biuret amidohydrolase, encoded by AYS57_RS05295 or WP_001185853.1.
- Biuret + H2O + H+ ⇌ CO2 + Ammonium + Urea in the cytoplasm. Biuret amidohydrolase, encoded by AYS57_RS05295 or WP_001185853.1.

Transport, extracellular
- Benzamide [extracellular] ⇌ Benzamide [periplasm]. Benzamide diffusion extracellular to periplasm, no gene assigned.

C5-branched dibasic acid metabolism
- (3S)-Citryl-CoA ⇌ Acetyl-CoA + H+ + Oxaloacetate in the cytoplasm. (3S)-citryl-CoA oxaloacetate-lyase (acetyl-CoA-forming), encoded by WP_000208867.1 or AYS57_RS02655.

Oxidative phosphorylation
- 2 Ferrocytochrome C + Hydrogen peroxide + 2 H+ → 2 Ferricytochrome c + 2 H2O in the cytoplasm. Cytochrome c peroxidase (EC 1.11.1.5), encoded by WP_000881236.1.
- H2O + Diphosphate → H+ + 2 phosphate in the cytoplasm. Inorganic Diphosphatase (EC 3.6.1.1), encoded by WP_001047381.1 or AYS57_RS04450.

Squalene and cholesterol synthesis
- (R)-5-Diphosphomevalonate + ATP → ADP + CO2 + Isopentenyl diphosphate + phosphate in the cytoplasm. Diphosphomevalonate Decarboxylase, Cytosol, encoded by WP_001895209.1.
- Farnesyl diphosphate ⇌ alpha-Farnesene + Diphosphate in the cytoplasm. (2E,6E)-farnesyl-diphosphate diphosphate-lyase(alpha-farnesene-forming), encoded by AYS57_RS04665 or WP_001093992.1.

tRNA Charging
- L-Glutamyl-tRNA(Glu) + H+ + NADPH → L-Glutamate 1-semialdehyde + NADP+ + tRNA (Glu) in the cytoplasm. glutamyl-tRNA reductase (EC 1.2.1.70), encoded by AYS57_RS02385 or WP_000418330.1.
- ATP + L-glutamate + tRNA (Glu) → AMP + L-Glutamyl-tRNA(Glu) + Diphosphate in the cytoplasm. Glutamyl-tRNA synthetase (EC 6.1.1.17), encoded by AYS57_RS03440.

Glyoxylate and dicarboxylate metabolism
- glycolate + O2 → glyoxylate + Hydrogen peroxide in the cytoplasm. Glycolate oxidase (EC 1.1.3.15), encoded by AYS57_RS03885.
- O2 + (S)-2-Hydroxy acid ⇌ 2-Oxocarboxylate + Hydrogen peroxide in the cytoplasm. (S)-2-Hydroxy-acid:oxygen 2-oxidoreductase, encoded by AYS57_RS03885.

Geraniol degradation
- H2O + NAD+ + trans-Citral ⇌ Geranic acid + 2 H+ + NADH in the cytoplasm. geranial:NAD+ oxidoreductase, encoded by AYS57_RS07000 or WP_000860892.1.

Sphingolipid metabolism
- H2O + sphingomyelin betaine → choline phosphate(1-) + N-acylsphingosine + H+ in the cytoplasm. Sphingomyelin Phosphodiesterase (EC 3.1.4.12), encoded by AYS57_RS01615.

Selenoamino acid metabolism
- H2O + selenomethionine ⇌ 2-Oxobutanoate + Methaneselenol + Ammonium in the cytoplasm. Cystathionine Gamma-Lyase (EC 4.4.1.1), encoded by 992098.3.344.peg.
- Selenohomocysteine + L-serine → H2O + Selenocystathionine in the cytoplasm. Selanocystathionine Beta-Synthase (EC 4.2.1.22), encoded by AYS57_RS01630.

Histidine metabolism
- H2O + Indole-3-acetamide → indole-3-acetate + Ammonium in the cytoplasm. iad[c] amidohydrolase (EC 3.5.1.4), encoded by AYS57_RS02660.
- 4-Imidazolone-5-propanoate + H2O → N-Formimidoyl-L-glutamate + H+ in the cytoplasm. Imidazolonepropionase (EC 3.5.2.7), encoded by AYS57_RS00695 or WP_000604484.1.

Taurine and hypotaurine metabolism
- L-cysteate(1-) + H+ → CO2 + Taurine in the cytoplasm. 3-Sulfoalanine Carboxy-Lyase (EC 4.1.1.15, 4.1.1.29), encoded by AYS57_RS03750 or WP_001158541.1.
- L-arginine + Taurine ⇌ Ornithine + Taurocyamine in the cytoplasm. L-arginine:taurine amidinotransferase, encoded by AYS57_RS00465 or WP_001155103.1.

Histone phosphorylation
- Protein serine ⇌ [Protein]-D-serine in the cytoplasm. [Protein]-L-serine epimerase, encoded by AYS57_RS04095 or WP_000690277.1.
- ATP + Protein histidine → ADP + H+ + Protein N-pros-phosphohistidine in the cytoplasm. ATP:protein-L-histidine N(pi)-phosphotransferase, encoded by WP_000404822.1 or AYS57_RS05855.

Limonene and pinene degradation
- cis-2-Methyl-5-isopropylhexa-2,5-dienal + H2O + NAD+ ⇌ cis-2-Methyl-5-isopropylhexa-2,5-dienoic acid + 2 H+ + NADH in the cytoplasm. cis-2-Methyl-5-isopropylhexa-2,5-dienal dehydrogenase, encoded by WP_000860892.1 or AYS57_RS07000.
- H2O + NAD+ + trans-2-Methyl-5-isopropylhexa-2,5-dienal ⇌ 2 H+ + NADH + trans-2-Methyl-5-isopropylhexa-2,5-dienoic acid in the cytoplasm. trans-2-Methyl-5-isopropylhexa-2,5-dienal dehydrogenase, encoded by WP_000860892.1 or AYS57_RS07000.

Naphthalene degradation
- 2-Methylnaphthalene + Fumarate → Naphthyl-2-methyl-succinic acid in the cytoplasm. Spore photoproduct lyase (EC 4.1.99.-), encoded by WP_000603448.1.

Cyanoamino acid metabolism
- (Z)-Phenylacetaldehyde oxime ⇌ Benzyl cyanide + H2O in the cytoplasm. (Z)-phenylacetaldehyde-oxime hydro-lyase, encoded by WP_000917957.1 or AYS57_RS06030.

Starch and sucrose metabolism
- 2 Sucrose ⇌ 1F-beta-D-Fructosylsucrose + D-glucose in the cytoplasm. Sucrose:sucrose 1F-beta-D-fructosyltransferase, encoded by WP_000559402.1.

Isoquinoline alkaloid biosynthesis
- S-Adenosyl-L-methionine + Phospholipid olefinic fatty acid ⇌ S-Adenosyl-L-homocysteine + H+ + Phospholipid methylene fatty acid in the cytoplasm. S-Adenosyl-L-methionine:unsaturated-phospholipid methyltransferase, encoded by AYS57_RS00405.

Others
- H2O + Peptide-L-methionine + Oxidized thioredoxin ⇌ Peptide-L-methionine (R)-S-oxide + Reduced thioredoxin in the cytoplasm. Peptide-methionine thioredoxin-disulfide S-oxidoreductase, encoded by AYS57_RS02310 or WP_000699022.1.

Unassigned
- Isocitrate + NADP+ ⇌ oxalatosuccinate(3-) + H+ + NADPH in the cytoplasm. Isocitrate:NADP+ Oxidoreductase (Decarboxylating) Ec:1.1.1.42, encoded by AYS57_RS01205.
- oxalatosuccinate(3-) + H+ → 2-Oxoglutarate + CO2 in the cytoplasm. Oxalosuccinate:NADP+ Oxidoreductase (Decarboxylating) Ec:1.1.1.42, encoded by AYS57_RS01205.

Bile acid synthesis
- NAD+ + 5beta-cholestane-3alpha,7alpha,26-triol ⇌ H+ + NADH + 3alpha,7alpha-dihydroxy-5beta-cholestan-26-al in the cytoplasm. Alcohol Dehydrogenase Bile Acid Biosynthesis, encoded by AYS57_RS06560 or WP_033589455.1 or AYS57_RS00705.